2702.519 (emmamglass/bacterialvaginosis_interactions): Nicotinate and nicotinamide metabolism
Organism: Gardnerella vaginalis
13 reactions and 16 genes.
The model file names no subsystems; reactions are grouped by the subsystem or pathway that their identifiers have in BiGG, VMH, KEGG or MetaCyc, so a group may be only a fragment of its pathway.
Gene identifiers with a prefix, such as nca:Noca_0613, appear to be sequence matches in KEGG and can belong to other species.

reaction | equation | compartment | EC | gene rule | PMID
rxn07346_c: 2,6-dihydroxypseudooxynicotinehydrolase | 2,6-Dihydroxypseudooxynicotine + H2O <=> 4-Methylaminobutyrate + 2,6-Dihydroxypyridine + H+ | cytosol | 3.7.1.-, 3.7.1.19 | nca:Noca_0613 | -
rxn38696_c: Rxnbwi-19.X | ATP + NAD <=> NADP + ADP + H+ | cytosol | 2.7.1.23 | gvg:HMPREF0421_20594 | -
rxn38181_c: NAD diphosphatase | H2O + NAD => AMP + 2 H+ + Nicotinamide ribonucleotide | cytosol | 3.6.1.22, 3.6.1.9 | poc:NCTC13071_01717 | -
rxn35311_c: Atp:Nicotinamide-Nucleotide Adenylyltransferase, Nucleus | Nicotinamide ribonucleotide + ATP <=> NAD + PPi | cytosol | 2.7.7.1, 2.7.7.18 | gvg:HMPREF0421_20862 or mul:MUL_3692 | -
rxn01669_c: Nicotinamide-D-ribonucleotide amidohydrolase | H2O + Nicotinamide ribonucleotide <=> NH3 + Nicotinate ribonucleotide | cytosol | 3.5.1.42 | gvg:HMPREF0421_20869 | -
rxn35310_c: Atp:Nicotinamide-Nucleotide Adenylyltransferase, Nucleus | Nicotinate ribonucleotide + ATP => PPi + Deamido-NAD | cytosol | 2.7.7.1, 2.7.7.18 | gvg:HMPREF0421_20862 or mul:MUL_3692 | -
rxn33083_c: Nad(+) Synthase (Glutamine-Hydrolysing) | Deamido-NAD + H2O + ATP + L-Glutamine => NAD + PPi + AMP + L-Glutamate + 2 H+ | cytosol | 6.3.5.1 | gvg:HMPREF0421_20632 | -
rxn02154_c: Deamino-NAD+ nucleotidohydrolase | H2O + Deamido-NAD <=> AMP + 2 H+ + Nicotinate ribonucleotide | cytosol | 3.6.1.22, 3.6.1.9 | poc:NCTC13071_01717 | -
rxn31946_c: Nicotinate Phosphoribosyltransferase | PPi + Nicotinate ribonucleotide <=> PRPP + Niacin | cytosol | 2.4.2.11 | gvh:HMPREF9231_0401 or aaxa:NCTC10138_01451 | -
rxn38280_c: Nicotinamidase | H2O + Nicotinamide <=> Niacin + NH3 | cytosol | 3.5.1.19, 3.5.1.4 | tep:TepRe1_1603 | -
rxn02400_c: Nicotinate D-ribonucleotide phosphohydrolase | H2O + Nicotinate ribonucleotide => Nicotinate D-ribonucleoside + Phosphate | cytosol | 3.1.3.5 | bih:BIP78_1623 | -
rxn30860_c: Nicotinamide ribonucleotide phosphohydrolase | H2O + Nicotinamide ribonucleotide <=> Phosphate + N-Ribosylnicotinamide | cytosol | 3.1.3.5 | bih:BIP78_1623 | -
rxn15165_c: N-ribosylnicotinamide ribohydrolase | N-Ribosylnicotinamide + H2O => Nicotinamide + beta-D-Ribofuranose + H+ | cytosol | 3.2.2.-, 3.2.2.1 | gva:HMPREF0424_1044 or gvh:HMPREF9231_1032 or bbv:HMPREF9228_1466 or gva:HMPREF0424_0577 or gvg:HMPREF0421_21146 | -

Genes: gva:HMPREF0424_1044, gvh:HMPREF9231_1032, bbv:HMPREF9228_1466, gva:HMPREF0424_0577, gvg:HMPREF0421_21146, nca:Noca_0613, tep:TepRe1_1603, gvg:HMPREF0421_20594, gvg:HMPREF0421_20632, gvg:HMPREF0421_20862, mul:MUL_3692, gvh:HMPREF9231_0401, aaxa:NCTC10138_01451, poc:NCTC13071_01717, gvg:HMPREF0421_20869, bih:BIP78_1623